One subsystem of AGORA2 Streptococcus mutans SA38, a genome-scale metabolic model of Streptococcus mutans SA38, version 2.01: 11 reactions and 18 genes.

reaction | equation | compartment | EC | gene rule | PMID
6-phospho-beta-galactosidase | H2O + Lactose 6-phosphate <-> 6-Phospho-D-galactose + D-glucose | cytosol | 3.2.1.85 | - | -
6-phospho-beta-galactosidase | H2O + Lactose 6-phosphate <-> 6-Phospho-D-galactose + beta D-glucose | cytosol | 3.2.1.85 | WP_002266230.1 or SMU103_RS02915 | -
galactose-6-phosphate isomerase | 6-Phospho-D-galactose <-> D-Tagatose 6-phosphate | cytosol | 5.3.1.26 | SMU103_RS02870 or SMU103_RS02875 | -
2-dehydro-3-deoxy-6-phosphogalactonate aldolase | 2-Dehydro-3-deoxy-D-galactonate 6-phosphate <-> Glyceraldehyde 3-phosphate + Pyruvate | cytosol | 4.1.2.21 | WP_002266482.1 or SMU103_RS00955 | -
Tagatose-bisphosphate aldolase | D-Tagatose 1,6-biphosphate <-> Dihydroxyacetone phosphate + Glyceraldehyde 3-phosphate | cytosol | 4.1.2.40 | SMU103_RS02885 or SMU103_RS05315 | -
Galactokinase | ATP + D-Galactose -> ADP + D-galactopyranose 1-phosphate + H+ | cytosol | 2.7.1.6 | WP_002266535.1 or SMU103_RS00515 | -
Galactose-1-Phosphate Uridylyltransferase | D-galactopyranose 1-phosphate + H+ + UTP <-> Diphosphate + UDP-D-galactose(2-) | cytosol | 2.7.7.10, 2.7.7.64 | WP_002266536.1 or SMU103_RS00510 | -
UDPglucose 4-Epimerase | UDPglucose <-> UDP-D-galactose(2-) | cytosol | 5.1.3.2 | SMU103_RS03735 or SMU103_RS00505 or WP_002266122.1 | -
UDPglucose-Hexose-1-Phosphate Uridylyltransferase | D-galactopyranose 1-phosphate + UDPglucose <-> D-Glucose 1-phosphate + UDP-D-galactose(2-) | cytosol | 2.7.7.12 | - | -
UTP-Glucose-1-Phosphate Uridylyltransferase | D-Glucose 1-phosphate + H+ + UTP <-> Diphosphate + UDPglucose | cytosol | 2.7.7.9 | SMU103_RS06180 or galU [WP_002262524.1] | -
1,4-Lactone hydroxyacylhydrolase | 1,4-Lactone + H2O <-> 4-Hydroxyacid + H+ | cytosol | - | WP_002266491.1 | -

Genes: WP_002266230.1, SMU103_RS02915, WP_002266482.1, SMU103_RS00955, SMU103_RS02870, SMU103_RS02875, WP_002266535.1, SMU103_RS00515, WP_002266536.1, SMU103_RS00510, SMU103_RS06180, galU, WP_002266491.1, SMU103_RS02885, SMU103_RS05315, SMU103_RS03735, SMU103_RS00505, WP_002266122.1

Subsystem: Galactose metabolism